Pathway: Phenylalanine, tyrosine and tryptophan biosynthesis - Azoarcus sp. CIB
KEGG pathway azi00400
Organism: Azoarcus sp. CIB (Prokaryotes > Bacteria > Betaproteobacteria > Azoarcus)
Projected from a reference pathway through KEGG orthologs, so not all of it need apply to this organism.
Class: Metabolism > Amino acid metabolism

Shikimate pathway, phosphoenolpyruvate + erythrose-4P => chorismate (module M00022, complete in this genome)
Step 1: Phosphoenolpyruvate + D-Erythrose 4-phosphate => 2-Dehydro-3-deoxy-D-arabino-heptonate 7-phosphate. Phosphoenolpyruvate + D-Erythrose 4-phosphate + H2O <=> 2-Dehydro-3-deoxy-D-arabino-heptonate 7-phosphate + Orthophosphate (R01826, EC 2.5.1.54). Catalysed by 3-deoxy-7-phosphoheptulonate synthase: AzCIB_0898, AzCIB_2200.
Step 2: 2-Dehydro-3-deoxy-D-arabino-heptonate 7-phosphate => 3-Dehydroquinate. 2-Dehydro-3-deoxy-D-arabino-heptonate 7-phosphate <=> 3-Dehydroquinate + Orthophosphate (R03083, EC 4.2.3.4). Catalysed by 3-dehydroquinate synthase: AzCIB_4162.
Step 3: 3-Dehydroquinate <=> 3-Dehydroshikimate. 3-Dehydroquinate <=> 3-Dehydroshikimate + H2O (R03084, EC 4.2.1.10). Catalysed by 3-dehydroquinate dehydratase II: AzCIB_3807.
Step 4: 3-Dehydroshikimate <=> Shikimate. Shikimate + NADP+ <=> 3-Dehydroshikimate + NADPH + H+ (R02413, EC 1.1.1.25). Catalysed by shikimate dehydrogenase: AzCIB_3877.
Step 5: Shikimate => Shikimate 3-phosphate. ATP + Shikimate <=> ADP + Shikimate 3-phosphate (R02412, EC 2.7.1.71). Catalysed by shikimate kinase: AzCIB_4163.
Step 6: Shikimate 3-phosphate <=> 5-O-(1-Carboxyvinyl)-3-phosphoshikimate. Phosphoenolpyruvate + Shikimate 3-phosphate <=> Orthophosphate + 5-O-(1-Carboxyvinyl)-3-phosphoshikimate (R03460, EC 2.5.1.19). Catalysed by 3-phosphoshikimate 1-carboxyvinyltransferase: AzCIB_3617.
Step 7: 5-O-(1-Carboxyvinyl)-3-phosphoshikimate => Chorismate. 5-O-(1-Carboxyvinyl)-3-phosphoshikimate <=> Chorismate + Orthophosphate (R01714, EC 4.2.3.5). Catalysed by chorismate synthase: AzCIB_3047.

Tryptophan biosynthesis, chorismate => tryptophan (module M00023, complete in this genome)
Step 1: Chorismate => Anthranilate. Chorismate + Ammonia <=> Anthranilate + Pyruvate + H2O (R00985, EC 4.1.3.27). Catalysed by anthranilate synthase component I: AzCIB_3744; anthranilate synthase component II: AzCIB_3743. Alternatively: Chorismate + L-Glutamine <=> Anthranilate + Pyruvate + L-Glutamate (R00986, EC 4.1.3.27). Catalysed by anthranilate synthase component I: AzCIB_3744; anthranilate synthase component II: AzCIB_3743.
Step 2: Anthranilate <=> N-(5-Phospho-D-ribosyl)anthranilate. N-(5-Phospho-D-ribosyl)anthranilate + Diphosphate <=> Anthranilate + 5-Phospho-alpha-D-ribose 1-diphosphate (R01073, EC 2.4.2.18). Catalysed by anthranilate phosphoribosyltransferase: AzCIB_3742.
Step 3: N-(5-Phospho-D-ribosyl)anthranilate <=> 1-(2-Carboxyphenylamino)-1-deoxy-D-ribulose 5-phosphate (R03509, EC 5.3.1.24). Catalysed by phosphoribosylanthranilate isomerase: AzCIB_3037.
Step 4: 1-(2-Carboxyphenylamino)-1-deoxy-D-ribulose 5-phosphate <=> Indoleglycerol phosphate. 1-(2-Carboxyphenylamino)-1-deoxy-D-ribulose 5-phosphate <=> Indoleglycerol phosphate + CO2 + H2O (R03508, EC 4.1.1.48). Catalysed by indole-3-glycerol phosphate synthase: AzCIB_3741.
Step 5: Indoleglycerol phosphate <=> L-Tryptophan. L-Serine + Indoleglycerol phosphate <=> L-Tryptophan + D-Glyceraldehyde 3-phosphate + H2O (R02722, EC 4.2.1.20). Catalysed by tryptophan synthase alpha chain: AzCIB_3035; tryptophan synthase beta chain: AzCIB_3036; tryptophan synthase beta chain: AzCIB_0572.

Phenylalanine biosynthesis, chorismate => phenylpyruvate => phenylalanine (module M00024, complete in this genome)
Step 1: Chorismate <=> Prephenate (R01715, EC 5.4.99.5). Catalysed by chorismate mutase / prephenate dehydratase: AzCIB_3619.
Step 2: Prephenate => Phenylpyruvate. Prephenate <=> Phenylpyruvate + H2O + CO2 (R01373, EC 4.2.1.51). Catalysed by chorismate mutase / prephenate dehydratase: AzCIB_3619.
Step 3: Phenylpyruvate <=> L-Phenylalanine. L-Phenylalanine + 2-Oxoglutarate <=> Phenylpyruvate + L-Glutamate (R00694, EC 2.6.1.57, 2.6.1.9). Catalysed by histidinol-phosphate aminotransferase: AzCIB_0657, AzCIB_4351; aromatic-amino-acid transaminase: AzCIB_0771, AzCIB_2814.

Tyrosine biosynthesis, chorismate => HPP => tyrosine (module M00025, complete in this genome)
Step 1: Chorismate <=> Prephenate. Reaction R01715 (AzCIB_3619), as in step 1 of module M00024.
Step 2: Prephenate <=> 3-(4-Hydroxyphenyl)pyruvate. Prephenate + NAD+ <=> 3-(4-Hydroxyphenyl)pyruvate + CO2 + NADH + H+ (R01728, EC 1.3.1.12). Catalysed by prephenate dehydrogenase: AzCIB_3618.
Step 3: 3-(4-Hydroxyphenyl)pyruvate <=> L-Tyrosine. L-Tyrosine + 2-Oxoglutarate <=> 3-(4-Hydroxyphenyl)pyruvate + L-Glutamate (R00734, EC 2.6.1.57, 2.6.1.9). Catalysed by histidinol-phosphate aminotransferase: AzCIB_0657, AzCIB_4351; aromatic-amino-acid transaminase: AzCIB_0771, AzCIB_2814.

Further reactions
* Prephenate => L-Arogenate. Oxaloacetate + L-Arogenate <=> L-Aspartate + Prephenate (R01731, EC 2.6.1.57). Catalysed by aromatic-amino-acid transaminase: AzCIB_0771, AzCIB_2814.
* L-Arogenate => L-Phenylalanine. L-Arogenate <=> L-Phenylalanine + H2O + CO2 (R00691, EC 4.2.1.51). Catalysed by chorismate mutase / prephenate dehydratase: AzCIB_3619.
* Chorismate => 3-Hydroxybenzoate. Chorismate <=> 3-Hydroxybenzoate + Pyruvate (R10597, EC 4.1.3.45). Catalysed by chorismate lyase / 3-hydroxybenzoate synthase: AzCIB_1917.
* Indoleglycerol phosphate <=> Indole. Indoleglycerol phosphate <=> Indole + D-Glyceraldehyde 3-phosphate (R02340, EC 4.2.1.20). Catalysed by tryptophan synthase alpha chain: AzCIB_3035; tryptophan synthase beta chain: AzCIB_3036; tryptophan synthase beta chain: AzCIB_0572.
* Indole => L-Tryptophan. L-Serine + Indole <=> L-Tryptophan + H2O (R00674, EC 4.2.1.20). Catalysed by tryptophan synthase alpha chain: AzCIB_3035; tryptophan synthase beta chain: AzCIB_3036; tryptophan synthase beta chain: AzCIB_0572.

Modules complete in this genome
* Shikimate pathway, phosphoenolpyruvate + erythrose-4P => chorismate (M00022)
* Tryptophan biosynthesis, chorismate => tryptophan (M00023)
* Phenylalanine biosynthesis, chorismate => phenylpyruvate => phenylalanine (M00024)
* Tyrosine biosynthesis, chorismate => HPP => tyrosine (M00025)
